AGORA2 Escherichia coli 90 0091: Ubiquinone and other terpenoid-quinone biosynthesis
Organism: Escherichia coli 90 0091
28 reactions and 18 genes.

1. oxidoreductase, EC 1.14.13.-
   2-Octaprenyl-3-methyl-6-methoxy-1,4-benzoquinone + Nicotinamide adenine dinucleotide phosphate - reduced + O2 -> Water + Nicotinamide adenine dinucleotide phosphate + 2-Octaprenyl-3-methyl-5-hydroxy-6-methoxy-1,4-benzoquinone  (cytosol)
   Genes: 1005400.3.985_16.peg

2. 3-demethylubiquinone-9 3-o-methyltransferase, EC 2.1.1.64
   S-Adenosyl-L-methionine + 2-Octaprenyl-3-methyl-5-hydroxy-6-methoxy-1,4-benzoquinone <-> S-Adenosyl-L-homocysteine + Ubiquinone-8  (cytosol)
   Genes: 1005400.3.3224_11.peg or 1005400.3.3224_11.peg

3. S-adenosylmethione,2-demthylmenaquinone methyltransferase (menaquinone 7)
   S-Adenosyl-L-homocysteine + Menaquinol 7 + Nicotinamide adenine dinucleotide phosphate -> 2-Demethylmenaquinone 7 + S-Adenosyl-L-methionine + Nicotinamide adenine dinucleotide phosphate - reduced  (cytosol)

4. 1,4-dihydroxy-2-naphthoate polyprenyltransferase, EC 2.5.1.74
   2-Demethylmenaquinone 7 + Carbon dioxide + Nicotinamide adenine dinucleotide - reduced + Diphosphate -> 1,4-Dihydroxy-2-naphthoate + all-trans-Heptaprenyl diphosphate + Nicotinamide adenine dinucleotide  (cytosol)

5. 1,4-dihydroxy-2-naphthoate octaprenyltransferase (EC 2.5.1.74)
   1,4-Dihydroxy-2-naphthoate + Phytyl diphosphate <-> Carbon dioxide + Demethylphylloquinone + proton + Diphosphate  (cytosol)
   Genes: WP_001308187.1

6. 1,4-dihydroxy-2-naphthoate octaprenyltransferase
   1,4-Dihydroxy-2-naphthoate + all-trans-Octaprenyl diphosphate -> 2-Demethylmenaquinone 8 + Carbon dioxide + proton + Diphosphate  (cytosol)
   Genes: 1005400.3.5102.peg

7. S-adenosylmethione:2-demthylmenaquinone methyltransferase (menaquinone 8)
   2-Demethylmenaquinone 8 + S-Adenosyl-L-methionine <-> S-Adenosyl-L-homocysteine + proton + Menaquinone 8  (cytosol)
   Genes: 1005400.3.5001.peg

8. 1,4-dihydroxy-2-naphthoate octaprenyltransferase, EC 2.5.1.74
   1,4-Dihydroxy-2-naphthoate + proton + all-trans-Octaprenyl diphosphate -> 2-Demethylmenaquinol 8 + Carbon dioxide + Diphosphate  (cytosol)
   Genes: WP_001308187.1

9. S-adenosylmethione:2-demthylmenaquinole methyltransferase (menaquinone 8), EC 2.1.1.163
   2-Demethylmenaquinol 8 + S-Adenosyl-L-methionine -> S-Adenosyl-L-homocysteine + proton + Menaquinol 8  (cytosol)

10. 3-Dimethylubiquinonol 3-methyltransferase, EC 2.1.1.64
   2-Octaprenyl-3-methyl-5-hydroxy-6-methoxy-1,4-benzoquinol + S-Adenosyl-L-methionine -> S-Adenosyl-L-homocysteine + proton + Ubiquinol-8  (cytosol)

11. 2-octaprenyl-6-hydroxyphenol methylase, EC 2.1.1.222, 2.1.1.64
   2-Octaprenyl-6-hydroxyphenol + S-Adenosyl-L-methionine -> 2-Octaprenyl-6-methoxyphenol + S-Adenosyl-L-homocysteine + proton  (cytosol)
   Genes: 1005400.3.3224_11.peg or 1005400.3.3224_11.peg

12. 2-octaprenyl-6-methoxyphenol hydroxylase, EC 1.14.13.-
   2-Octaprenyl-6-methoxyphenol + O2 -> 2-Octaprenyl-6-methoxy-1,4-benzoquinone + Water  (cytosol)
   Genes: 1005400.3.3977.peg

13. 2-octaprenyl-6-methoxyphenol hydroxylase (anaerobic), EC 1.14.13.-
   2-Octaprenyl-6-methoxyphenol + 2 ATP + 3 Water + Nicotinamide adenine dinucleotide -> 2-Octaprenyl-6-methoxy-1,4-benzoquinol + 2 ADP + 3 proton + Nicotinamide adenine dinucleotide - reduced + 2 hydrogenphosphate  (cytosol)

14. 2-Octaprenyl-6-methoxy-benzoquinol methylase, EC 2.1.1.201
   2-Octaprenyl-6-methoxy-1,4-benzoquinol + S-Adenosyl-L-methionine -> 2-Octaprenyl-3-methyl-6-methoxy- 1,4-benzoquinol + S-Adenosyl-L-homocysteine + proton  (cytosol)

15. 2-Octaprenyl-3-methyl-6-methoxy-1,4-benzoquinol hydroxylase (anaerobic), EC 1.14.13.-
   2-Octaprenyl-3-methyl-6-methoxy- 1,4-benzoquinol + 2 ATP + 3 Water + Nicotinamide adenine dinucleotide -> 2-Octaprenyl-3-methyl-5-hydroxy-6-methoxy-1,4-benzoquinol + 2 ADP + 3 proton + Nicotinamide adenine dinucleotide - reduced + 2 hydrogenphosphate  (cytosol)

16. Chorismate pyruvate lyase, EC 4.1.3.40
   chorismate -> 4-hydroxybenzoate + Pyruvate  (cytosol)
   Genes: 1005400.3.5220_1.peg

17. Hydroxybenzoate octaprenyltransferase, EC 2.5.1.39
   4-hydroxybenzoate + all-trans-Octaprenyl diphosphate -> 3-Octaprenyl-4-hydroxybenzoate + Diphosphate  (cytosol)
   Genes: 1005400.3.5221_4.peg

18. Octaprenyl-hydroxybenzoate decarboxylase, EC 4.1.1.-
   3-Octaprenyl-4-hydroxybenzoate + proton -> 2-Octaprenylphenol + Carbon dioxide  (cytosol)
   Genes: 1005400.3.5009_6.peg

19. 2-Octaprenylphenol hydroxylase (anaerobic)
   2-Octaprenylphenol + 2 ATP + 3 Water + Nicotinamide adenine dinucleotide -> 2-Octaprenyl-6-hydroxyphenol + 2 ADP + 3 proton + Nicotinamide adenine dinucleotide - reduced + 2 hydrogenphosphate  (cytosol)

20. 2 succinyl 6 hydroxy 2 4 cyclohexadiene 1 carboxylate synthase, EC 4.2.99.20, 2.2.1.9
   2-Oxoglutarate + proton + Isochorismate <-> 2-Succinyl-6-hydroxy-2,4-cyclohexadiene-1-carboxylate + Carbon dioxide + Pyruvate  (cytosol)

21. O-succinylbenzoate-CoA synthase, EC 4.2.1.-
   2-Succinyl-6-hydroxy-2,4-cyclohexadiene-1-carboxylate -> Water + o-Succinylbenzoate  (cytosol)
   Genes: 1005400.3.3258.peg

22. o-succinylbenzoate-CoA ligase, EC 6.2.1.26
   ATP + Coenzyme A + o-Succinylbenzoate -> AMP + Diphosphate + O-Succinylbenzoyl-CoA  (cytosol)
   Genes: 1005400.3.3257.peg

23. 1,4-dihydroxy-2-naphthoyl-CoA synthase
   proton + O-Succinylbenzoyl-CoA -> 1,4-Dihydroxy-2-naphthoyl-CoA + Water  (cytosol)
   Genes: BC08_RS17760

24. 1,4-dihydroxy-2-naphthoyl-CoA hydrolase
   1,4-Dihydroxy-2-naphthoyl-CoA + Water -> Coenzyme A + 1,4-Dihydroxy-2-naphthoate + proton  (cytosol)
   Genes: 1005400.3.2504.peg

25. naphthoate synthase, EC 4.1.3.36
   O-Succinylbenzoyl-CoA -> Coenzyme A + 1,4-Dihydroxy-2-naphthoate  (cytosol)
   Genes: 1005400.3.3259.peg

26. isochorismate synthase, EC 5.4.99.6
   chorismate <-> Isochorismate  (cytosol)
   Genes: 1005400.3.909.peg or 1005400.3.3262.peg

27. 2-succinyl-5-enolpyruvyl-6-hydroxy-3-cyclohexene-1-carboxylic-acid synthase, EC 2.2.1.9
   2-Oxoglutarate + proton + Isochorismate -> 2-Succinyl-5-enolpyruvyl-6-hydroxy-3-cyclohexene-1-carboxylate + Carbon dioxide  (cytosol)
   Genes: 1005400.3.3261.peg

28. 2-succinyl-6-hydroxy-2,4-cyclohexadiene-1-carboxylate synthase, EC 4.2.99.20
   2-Succinyl-5-enolpyruvyl-6-hydroxy-3-cyclohexene-1-carboxylate -> 2-Succinyl-6-hydroxy-2,4-cyclohexadiene-1-carboxylate + Pyruvate  (cytosol)
   Genes: 1005400.3.3260.peg